# Cardiolipin Biosynthesis CL(14:1(9Z)/14:1(11Z)/20:0/22:1(9Z)) (PW010506)

Organism: Saccharomyces cerevisiae S288C
Source: YMDB

## Reactions of these enzymes among the pathway's metabolites
1. PA(14:1(9Z)/14:1(11Z)) + Hydrogen Ion + Cytidine triphosphate => Pyrophosphate + CDP-DG(14:1(9Z)/14:1(11Z)); enzyme: Phosphatidate cytidylyltransferase (CDS1), Phosphatidate cytidylyltransferase, mitochondrial (TAM41)
2. CDP-DG(14:1(9Z)/14:1(11Z)) + Glycerol 3-phosphate => PGP(16:0/16:0) + Hydrogen Ion + Cytidine monophosphate; enzyme: CDP-diacylglycerol--glycerol-3-phosphate 3-phosphatidyltransferase (PGS1)
3. PGP(16:0/16:0) + water => phosphate + PG(16:0/16:0); enzyme: Phosphatidylglycerophosphatase GEP4, mitochondrial (GEP4)
4. PG(16:0/16:0) + CDP-DG(20:0/22:1(9Z)) => Cytidine monophosphate + Hydrogen Ion + CL(14:1(9Z)/14:1(11Z)/20:0/22:1(9Z)); enzyme: Cardiolipin synthase (CRD1)
5. CL(14:1(9Z)/14:1(11Z)/20:0/22:1(9Z)) => 1-MLCL(0:0/16:0/16:0/16:0); enzyme: Cld1p (N1P9W4)
6. 2-MLCL(16:0/16:0/16:0/0:0) => CL(14:1(9Z)/14:1(11Z)/20:0/22:1(9Z)); enzyme: Taz1p (N1NWI7)

## Proteins
Probable 1-acyl-sn-glycerol-3-phosphate acyltransferase (SLC1, YDL052C, P33333); Glycerol-3-phosphate O-acyltransferase 1 (GPT1, YBL011W, P32784); Glycerol-3-phosphate O-acyltransferase 2 (GPT2, YKR067W, P36148); Lysophospholipid acyltransferase (ALE1, YOR175C, Q08548); CDP-diacylglycerol--glycerol-3-phosphate 3-phosphatidyltransferase (PGS1, YCL004W, P25578); Phosphatidate cytidylyltransferase (CDS1, YBR029C, P38221); Cardiolipin synthase (CRD1, YDL142C, Q07560); Lipase 5 (TGL5, YOR081C, Q12043); Lipase 4 (TGL4, YKR089C, P36165); Phosphatidylglycerophosphatase GEP4, mitochondrial (GEP4, YHR100C, P38812); Taz1p (N1NWI7); Cld1p (N1P9W4); Mitochondrial distribution and morphology protein 35 (MDM35, YKL053C-A, O60200); Mitochondrial distribution and morphology protein 10 (MDM10, YAL010C, P18409); Maintenance of mitochondrial morphology protein 1 (MMM1, YLL006W, P41800); Mitochondrial distribution and morphology protein 34 (MDM34, YGL219C, P53083); Phosphatidate cytidylyltransferase, mitochondrial (TAM41, YGR046W, P53230); Protein UPS1, mitochondrial (UPS1, YLR193C, Q05776); Lysophosphatidic acid:oleoyl-CoA acyltransferase 1 (LOA1, YPR139C, Q06508); Mitochondrial distribution and morphology protein 12 (MDM12, YOL009C, Q92328)

## Metabolites
Coenzyme A; Glycerol 3-phosphate; Pyrophosphate; LPA(16:0/0:0); Cytidine triphosphate; Palmityl-CoA; Dihydroxyacetone phosphate; Cytidine monophosphate; NADPH; NADP; hexadec-2-enoyl-CoA; palmitoyl-CoA; hydron; water; phosphate; PA(16:0/16:1(9Z)); CL(14:1(9Z)/14:1(11Z)/20:0/22:1(9Z)); 1-MLCL(0:0/16:0/16:0/16:0); 2-MLCL(16:0/16:0/16:0/0:0); CDP-DG(14:1(9Z)/14:1(11Z)); CDP-DG(20:0/22:1(9Z)); PA(14:1(9Z)/14:1(11Z)); PGP(16:0/16:0); PG(16:0/16:0); Glycerone phosphate